A KEGG organism pathway
Organism: Ornithobacterium rhinotracheale ORT-UMN 88 (Prokaryotes > Bacteria > Bacteroidota > Ornithobacterium)
Genes are placed on KEGG's reference pathway by orthology. The organism may not use every step.

Reaction sequence 1
(1) ADP => dADP. dADP + Thioredoxin disulfide + H2O <=> Thioredoxin + ADP (R02017, EC 1.17.4.1). Catalysed by ribonucleoside-diphosphate reductase alpha chain: Q785_02980; ribonucleoside-diphosphate reductase beta chain: Q785_02990.
(2) dADP <=> dATP. ATP + dADP <=> ADP + dATP (R01137, EC 2.7.4.6). Catalysed by nucleoside-diphosphate kinase: Q785_10245.
(3) New starting compound: GDP => dGDP. dGDP + Thioredoxin disulfide + H2O <=> GDP + Thioredoxin (R02019, EC 1.17.4.1). Catalysed by ribonucleoside-diphosphate reductase alpha chain: Q785_02980; ribonucleoside-diphosphate reductase beta chain: Q785_02990.
(4) dGDP <=> dGTP. ATP + dGDP <=> ADP + dGTP (R01857, EC 2.7.4.6). Catalysed by nucleoside-diphosphate kinase: Q785_10245.
(5) New starting compound: CDP => dCDP. dCDP + Thioredoxin disulfide + H2O <=> Thioredoxin + CDP (R02024, EC 1.17.4.1). Catalysed by ribonucleoside-diphosphate reductase alpha chain: Q785_02980; ribonucleoside-diphosphate reductase beta chain: Q785_02990.
(6) dCDP <=> dCTP. ATP + dCDP <=> ADP + dCTP (R02326, EC 2.7.4.6). Catalysed by nucleoside-diphosphate kinase: Q785_10245.
(7) New starting compound: UDP <=> dUDP. dUDP + Thioredoxin disulfide + H2O <=> Thioredoxin + UDP (R02018, EC 1.17.4.1). Catalysed by ribonucleoside-diphosphate reductase alpha chain: Q785_02980; ribonucleoside-diphosphate reductase beta chain: Q785_02990.
(8) dUDP <=> dUTP. ATP + dUDP <=> ADP + dUTP (R02331, EC 2.7.4.6). Catalysed by nucleoside-diphosphate kinase: Q785_10245.

Reaction sequence 2
(1) IMP => Xanthosine 5'-phosphate. IMP + NAD+ + H2O <=> Xanthosine 5'-phosphate + NADH + H+ (R01130, EC 1.1.1.205). Catalysed by IMP dehydrogenase: Q785_02685.
(2) Xanthosine 5'-phosphate => GMP. ATP + Xanthosine 5'-phosphate + Ammonia <=> AMP + Diphosphate + GMP (R01230, EC 6.3.5.2). Catalysed by GMP synthase (glutamine-hydrolysing): Q785_03290. Alternatively: ATP + Xanthosine 5'-phosphate + L-Glutamine + H2O <=> AMP + Diphosphate + GMP + L-Glutamate (R01231, EC 6.3.5.2). Catalysed by GMP synthase (glutamine-hydrolysing): Q785_03290.
(3) GMP <=> GDP. ATP + GMP <=> ADP + GDP (R00332, EC 2.7.4.8). Catalysed by guanylate kinase: Q785_08705.
(4) GDP <=> GTP. ATP + GDP <=> ADP + GTP (R00330, EC 2.7.4.6). Catalysed by nucleoside-diphosphate kinase: Q785_10245.

Reaction sequence 3
(1) UMP <=> UDP. ATP + UMP <=> ADP + UDP (R00158, EC 2.7.4.22). Catalysed by uridylate kinase: pyrH (Q785_01085).
(2) UDP <=> UTP. ATP + UDP <=> ADP + UTP (R00156, EC 2.7.4.6). Catalysed by nucleoside-diphosphate kinase: Q785_10245.
(3) UTP => CTP. ATP + UTP + Ammonia <=> ADP + Orthophosphate + CTP (R00571, EC 6.3.4.2). Catalysed by CTP synthase: pyrG (Q785_00130). Alternatively: ATP + UTP + L-Glutamine + H2O <=> ADP + Orthophosphate + CTP + L-Glutamate (R00573, EC 6.3.4.2). Catalysed by CTP synthase: pyrG.
(4) CTP <=> CDP. ATP + CDP <=> ADP + CTP (R00570, EC 2.7.4.6). Catalysed by nucleoside-diphosphate kinase: Q785_10245.

Reaction sequence 4
(1) IMP => N6-(1,2-Dicarboxyethyl)-AMP. GTP + IMP + L-Aspartate <=> GDP + Orthophosphate + N6-(1,2-Dicarboxyethyl)-AMP (R01135, EC 6.3.4.4). Catalysed by adenylosuccinate synthase: Q785_09120.
(2) N6-(1,2-Dicarboxyethyl)-AMP => AMP. N6-(1,2-Dicarboxyethyl)-AMP <=> Fumarate + AMP (R01083, EC 4.3.2.2). Catalysed by adenylosuccinate lyase: Q785_09130.
(3) AMP <=> ADP. ATP + AMP <=> 2 ADP (R00127, EC 2.7.4.3). Catalysed by adenylate kinase: Q785_01130.
(4) ADP <=> ATP. ATP + NDP <=> ADP + Nucleoside triphosphate (R00331, EC 2.7.4.6). Catalysed by nucleoside-diphosphate kinase: Q785_10245.

Reaction sequence 5 (genes listed for only part of it)
(1) UDP <=> dUDP. Reaction R02018 (Q785_02980, Q785_02990), as in step 7 of reaction sequence 1.
(2) dUDP <=> dUTP. Reaction R02331 (Q785_10245), as in step 8 of reaction sequence 1.
(3) dUTP => dUMP. dUTP + H2O <=> dUMP + Diphosphate (R02100, EC 3.6.1.23). Catalysed by dUTP diphosphatase: Q785_08495.
(4) dUMP => dTMP. dUMP + 5,10-Methylenetetrahydrofolate <=> Dihydrofolate + dTMP (R02101, EC 2.1.1.45). Catalysed by thymidylate synthase: Q785_10275.
(5) dTMP => dTDP. Reaction R02094. No gene is listed for this step.
(6) dTDP <=> dTTP. ATP + dTDP <=> ADP + dTTP (R02093, EC 2.7.4.6). Catalysed by nucleoside-diphosphate kinase: Q785_10245.

Reaction sequence 6 (genes listed for only part of it)
(1) GMP => Guanosine. GMP + H2O <=> Guanosine + Orthophosphate (R01227, EC 3.1.3.5). Catalysed by 5'-nucleotidase: Q785_02480; 5'/3'-nucleotidase: Q785_07925; 5'-nucleotidase / UDP-sugar diphosphatase: Q785_02475.
(2) Guanosine <=> Guanine. Guanosine + Orthophosphate <=> Guanine + alpha-D-Ribose 1-phosphate (R02147, EC 2.4.2.1). Catalysed by purine-nucleoside phosphorylase: Q785_11590.
(3) Guanine => Xanthine. Reaction R01676. No gene is listed for this step.
(4) Xanthine => Urate. Reaction R02103 or R02107. No gene is listed for this step.

Further reactions
IMP => Inosine. IMP + H2O <=> Inosine + Orthophosphate (R01126, EC 3.1.3.5). Catalysed by 5'-nucleotidase: Q785_02480; 5'/3'-nucleotidase: Q785_07925; 5'-nucleotidase / UDP-sugar diphosphatase: Q785_02475.
AMP => Adenosine. AMP + H2O <=> Adenosine + Orthophosphate (R00183, EC 3.1.3.5). Catalysed by 5'-nucleotidase: Q785_02480; 5'/3'-nucleotidase: Q785_07925; 5'-nucleotidase / UDP-sugar diphosphatase: Q785_02475.
Inosine <=> Hypoxanthine. Inosine + Orthophosphate <=> Hypoxanthine + alpha-D-Ribose 1-phosphate (R01863, EC 2.4.2.1). Catalysed by purine-nucleoside phosphorylase: Q785_11590.
Adenine <=> AMP. AMP + Diphosphate <=> Adenine + 5-Phospho-alpha-D-ribose 1-diphosphate (R00190, EC 2.4.2.7). Catalysed by adenine phosphoribosyltransferase: Q785_02780.
Hypoxanthine => IMP. IMP + Diphosphate <=> Hypoxanthine + 5-Phospho-alpha-D-ribose 1-diphosphate (R01132, EC 2.4.2.8). Catalysed by hypoxanthine phosphoribosyltransferase: Q785_01125.
dGTP => Deoxyguanosine. dGTP + H2O <=> Deoxyguanosine + Triphosphate (R01856, EC 3.1.5.1). Catalysed by dGTPase: Q785_09475.
dGMP => Deoxyguanosine. dGMP + H2O <=> Deoxyguanosine + Orthophosphate (R01968, EC 3.1.3.5). Catalysed by 5'-nucleotidase: Q785_02480; 5'/3'-nucleotidase: Q785_07925; 5'-nucleotidase / UDP-sugar diphosphatase: Q785_02475.
Deoxyguanosine <=> Guanine. Deoxyguanosine + Orthophosphate <=> Guanine + 2-Deoxy-D-ribose 1-phosphate (R01969, EC 2.4.2.1). Catalysed by purine-nucleoside phosphorylase: Q785_11590.
Guanine => GMP. GMP + Diphosphate <=> Guanine + 5-Phospho-alpha-D-ribose 1-diphosphate (R01229, EC 2.4.2.8). Catalysed by hypoxanthine phosphoribosyltransferase: Q785_01125.
dGMP <=> dGDP. ATP + dGMP <=> ADP + dGDP (R02090, EC 2.7.4.8). Catalysed by guanylate kinase: Q785_08705.
Cytosine => Uracil. Cytosine + H2O <=> Uracil + Ammonia (R00974, EC 3.5.4.1). Catalysed by cytosine/creatinine deaminase: Q785_01105.
Uracil => UMP. UMP + Diphosphate <=> Uracil + 5-Phospho-alpha-D-ribose 1-diphosphate (R00966, EC 2.4.2.9). Catalysed by uracil phosphoribosyltransferase: Q785_10950.
UMP => Uridine. UMP + H2O <=> Uridine + Orthophosphate (R00963, EC 3.1.3.5). Catalysed by 5'-nucleotidase: Q785_02480; 5'/3'-nucleotidase: Q785_07925; 5'-nucleotidase / UDP-sugar diphosphatase: Q785_02475.
Uridine => UMP. ATP + Uridine <=> ADP + UMP (R00964, EC 2.7.1.48). Catalysed by uridine kinase: Q785_09420.
Uridine => UMP. GTP + Uridine <=> GDP + UMP (R00968, EC 2.7.1.48). Catalysed by uridine kinase: Q785_09420.
Uridine <=> Uracil. Uridine + Orthophosphate <=> Uracil + alpha-D-Ribose 1-phosphate (R01876, EC 2.4.2.3). Catalysed by uridine phosphorylase: Q785_03510.
CMP => Cytidine. CMP + H2O <=> Cytidine + Orthophosphate (R00511, EC 3.1.3.5). Catalysed by 5'-nucleotidase: Q785_02480; 5'/3'-nucleotidase: Q785_07925; 5'-nucleotidase / UDP-sugar diphosphatase: Q785_02475.
Cytidine => CMP. ATP + Cytidine <=> ADP + CMP (R00513, EC 2.7.1.48). Catalysed by uridine kinase: Q785_09420.
CMP <=> CDP. ATP + CMP <=> ADP + CDP (R00512, EC 2.7.4.25). Catalysed by CMP/dCMP kinase: Q785_11805.
Cytidine => CMP. GTP + Cytidine <=> GDP + CMP (R00517, EC 2.7.1.48). Catalysed by uridine kinase: Q785_09420.
Cytidine => Uridine. Cytidine + H2O <=> Uridine + Ammonia (R01878, EC 3.5.4.5). Catalysed by cytidine deaminase: Q785_09500.
dCMP => dUMP. dCMP + H2O <=> dUMP + Ammonia (R01663, EC 3.5.4.12). Catalysed by dCMP deaminase: Q785_07660.
dUMP => Deoxyuridine. dUMP + H2O <=> Deoxyuridine + Orthophosphate (R02102, EC 3.1.3.5). Catalysed by 5'-nucleotidase: Q785_02480; 5'/3'-nucleotidase: Q785_07925; 5'-nucleotidase / UDP-sugar diphosphatase: Q785_02475.
Deoxyuridine => dUMP. ATP + Deoxyuridine <=> ADP + dUMP (R02099, EC 2.7.1.21). Catalysed by thymidine kinase: Q785_04230.
dCMP => Deoxycytidine. dCMP + H2O <=> Deoxycytidine + Orthophosphate (R01664, EC 3.1.3.5). Catalysed by 5'-nucleotidase: Q785_02480; 5'/3'-nucleotidase: Q785_07925; 5'-nucleotidase / UDP-sugar diphosphatase: Q785_02475.
Deoxycytidine => dCMP. ATP + Deoxycytidine <=> ADP + dCMP (R01666, EC 2.7.1.74). Catalysed by deoxyadenosine/deoxycytidine kinase: Q785_09450.
dCMP <=> dCDP. ATP + dCMP <=> ADP + dCDP (R01665, EC 2.7.4.25). Catalysed by CMP/dCMP kinase: Q785_11805.
Deoxycytidine => Deoxyuridine. Deoxycytidine + H2O <=> Deoxyuridine + Ammonia (R02485, EC 3.5.4.5). Catalysed by cytidine deaminase: Q785_09500.
dTMP => Thymidine. dTMP + H2O <=> Thymidine + Orthophosphate (R01569, EC 3.1.3.5). Catalysed by 5'-nucleotidase: Q785_02480; 5'/3'-nucleotidase: Q785_07925; 5'-nucleotidase / UDP-sugar diphosphatase: Q785_02475.
Thymidine => dTMP. ATP + Thymidine <=> ADP + dTMP (R01567, EC 2.7.1.21). Catalysed by thymidine kinase: Q785_04230.
dTTP => dTMP. dTTP + H2O <=> dTMP + Diphosphate (R11323, EC 3.6.1.-). Catalysed by nucleoside triphosphate pyrophosphatase: Q785_05420.
Adenosine <=> Adenine. Adenosine + Orthophosphate <=> Adenine + alpha-D-Ribose 1-phosphate (R01561, EC 2.4.2.1). Catalysed by purine-nucleoside phosphorylase: Q785_11590.
Xanthine => Xanthosine 5'-phosphate. Xanthosine 5'-phosphate + Diphosphate <=> Xanthine + 5-Phospho-alpha-D-ribose 1-diphosphate (R02142, EC 2.4.2.8). Catalysed by hypoxanthine phosphoribosyltransferase: Q785_01125.
Xanthosine 5'-phosphate => Xanthosine. Xanthosine 5'-phosphate + H2O <=> Xanthosine + Orthophosphate (R02719, EC 3.1.3.5). Catalysed by 5'-nucleotidase: Q785_02480; 5'/3'-nucleotidase: Q785_07925; 5'-nucleotidase / UDP-sugar diphosphatase: Q785_02475.
Xanthosine <=> Xanthine. Xanthosine + Orthophosphate <=> Xanthine + alpha-D-Ribose 1-phosphate (R02297, EC 2.4.2.1). Catalysed by purine-nucleoside phosphorylase: Q785_11590.
ATP => dATP. ATP + Formate <=> dATP + CO2 + H2O (R11634, EC 1.1.98.6). Catalysed by ribonucleoside-triphosphate reductase (formate): Q785_08510.
GTP => dGTP. GTP + Formate <=> dGTP + CO2 + H2O (R11633, EC 1.1.98.6). Catalysed by ribonucleoside-triphosphate reductase (formate): Q785_08510.
UTP => UMP. UTP + H2O <=> UMP + Diphosphate (R00662, EC 3.6.1.-). Catalysed by nucleoside triphosphate pyrophosphatase: Q785_05420.
UTP => dUTP. UTP + Formate <=> dUTP + CO2 + H2O (R11635, EC 1.1.98.6). Catalysed by ribonucleoside-triphosphate reductase (formate): Q785_08510.
CTP => CMP. CTP + H2O <=> CMP + Diphosphate (R00515, EC 3.6.1.-). Catalysed by nucleoside triphosphate pyrophosphatase: Q785_05420.
CTP => dCTP. CTP + Formate <=> dCTP + CO2 + H2O (R11636, EC 1.1.98.6). Catalysed by ribonucleoside-triphosphate reductase (formate): Q785_08510.
XTP => Xanthosine 5'-phosphate. XTP + H2O <=> Xanthosine 5'-phosphate + Diphosphate (R02720, EC 3.6.1.66). Catalysed by XTP/dITP diphosphohydrolase: Q785_00035.
dIDP <=> dITP. ATP + dIDP <=> ADP + dITP (R03530, EC 2.7.4.6). Catalysed by nucleoside-diphosphate kinase: Q785_10245.
dITP => 2'-Deoxyinosine 5'-phosphate. dITP + H2O <=> 2'-Deoxyinosine 5'-phosphate + Diphosphate (R03531, EC 3.6.1.66). Catalysed by XTP/dITP diphosphohydrolase: Q785_00035.
2'-Deoxyinosine 5'-phosphate => Deoxyinosine. 2'-Deoxyinosine 5'-phosphate + H2O <=> Deoxyinosine + Orthophosphate (R12958, EC 3.1.3.5). Catalysed by 5'-nucleotidase: Q785_02480; 5'/3'-nucleotidase: Q785_07925; 5'-nucleotidase / UDP-sugar diphosphatase: Q785_02475.
Deoxyinosine <=> Hypoxanthine. Deoxyinosine + Orthophosphate <=> Hypoxanthine + 2-Deoxy-D-ribose 1-phosphate (R02748, EC 2.4.2.1). Catalysed by purine-nucleoside phosphorylase: Q785_11590.
IDP <=> ITP. ATP + IDP <=> ADP + ITP (R00722, EC 2.7.4.6). Catalysed by nucleoside-diphosphate kinase: Q785_10245.
dAMP <=> dADP. ATP + dAMP <=> ADP + dADP (R01547, EC 2.7.4.3). Catalysed by adenylate kinase: Q785_01130.
dAMP => Deoxyadenosine. dAMP + H2O <=> Deoxyadenosine + Orthophosphate (R02088, EC 3.1.3.5). Catalysed by 5'-nucleotidase: Q785_02480; 5'/3'-nucleotidase: Q785_07925; 5'-nucleotidase / UDP-sugar diphosphatase: Q785_02475.
Deoxyadenosine => dAMP. ATP + Deoxyadenosine <=> ADP + dAMP (R02089, EC 2.7.1.76). Catalysed by deoxyadenosine/deoxycytidine kinase: Q785_09450.
Deoxyadenosine <=> Adenine. Deoxyadenosine + Orthophosphate <=> Adenine + 2-Deoxy-D-ribose 1-phosphate (R02557, EC 2.4.2.1). Catalysed by purine-nucleoside phosphorylase: Q785_11590.

Name of this pathway: Nucleotide metabolism - Ornithobacterium rhinotracheale ORT-UMN 88
KEGG pathway ori01232
Class: Pathway map

Modules complete in this genome
Adenine ribonucleotide biosynthesis, IMP => ADP,ATP (M00049)
Guanine ribonucleotide biosynthesis, IMP => GDP,GTP (M00050)
Pyrimidine ribonucleotide biosynthesis, UMP => UDP/UTP,CDP/CTP (M00052)
Deoxyribonucleotide biosynthesis, ADP/GDP/CDP/UDP => dATP/dGTP/dCTP/dUTP (M00053)
